# Degradation of aromatic compounds - Arvicola amphibius (Eurasian water vole)
KEGG pathway aamp01220
Organism: Arvicola amphibius (Eurasian water vole) (Eukaryotes > Animals > Mammals > Rodents)
Genes are placed on KEGG's reference pathway by orthology. The organism may not use every step.
Class: Pathway map

[Reactions]
* epsilon-Caprolactone => 6-Hydroxyhexanoic acid. epsilon-Caprolactone + H2O <=> 6-Hydroxyhexanoic acid (R03751, EC 3.1.1.17). Catalysed by gluconolactonase: Rgn (119804727), 119823243.
* 6-Hydroxyhexanoic acid => Adipate semialdehyde. 6-Hydroxyhexanoic acid + NADP+ <=> Adipate semialdehyde + NADPH + H+ (R05231, EC 1.1.1.2). Catalysed by alcohol dehydrogenase (NADP+): Akr1a1 (119816882), 119819342.
* 1-Hydroxymethylnaphthalene => 1-Naphthaldehyde. 1-Hydroxymethylnaphthalene + NAD+ <=> 1-Naphthaldehyde + NADH + H+ (R06917, EC 1.1.1.1). Catalysed by S-(hydroxymethyl)glutathione dehydrogenase / alcohol dehydrogenase: 119800710.
* (2-Naphthyl)methanol => 2-Naphthaldehyde. (2-Naphthyl)methanol + NAD+ <=> 2-Naphthaldehyde + NADH + H+ (R06927, EC 1.1.1.1). Catalysed by S-(hydroxymethyl)glutathione dehydrogenase / alcohol dehydrogenase: 119800710.
